SRR9220210.asm1 (Gibbons-Lab/2021_microbiome_course_data): Transport, solvent extrusion
Organism: an organism or community that the file does not name
4 reactions and 2 genes.
The model file names no subsystems; reactions are grouped by the subsystem or pathway that their identifiers have in BiGG, VMH, KEGG or MetaCyc, so a group may be only a fragment of its pathway.

- ATP [cytosol] + Chloramphenicol [cytosol] + H2O [cytosol] -> ADP [cytosol] + Chloramphenicol [extracellular space] + H+ [cytosol] + Phosphate [cytosol]. Chloramphenicol extrusion via ABC system, encoded by k141_12_2.
- Formaldehyde [cytosol] + H+ [periplasm] -> Formaldehyde [periplasm] + H+ [cytosol]. Formaldehyde extrusion  pp, encoded by k141_27_9.
- H+ [periplasm] + Indole 3 acetate [cytosol] -> H+ [cytosol] + Indole 3 acetate [periplasm]. Indole 3 acetic acid export  periplasm, no gene assigned.
- ATP [cytosol] + H2O [cytosol] + Phenylethyl alcohol [cytosol] -> ADP [cytosol] + H+ [cytosol] + Phenylethyl alcohol [extracellular space] + Phosphate [cytosol]. Phenylethanol extrusiont via ABC system, encoded by k141_12_2.